Transport reactions in Homo sapiens (part 7 of 20)
Subsystem of blankName (saracardoso/Metabolic_Models), a genome-scale metabolic model of Homo sapiens. It holds 4034 reactions and 586 genes.

- homoserine [extracellular] + Na+ [extracellular] + valine [cytosol] → homoserine [cytosol] + Na+ [cytosol] + valine [extracellular]. MAR05809, encoded by SLC7A6. PMID 14770309, 14770310.
- homoserine [cytosol] + leucine [extracellular] + Na+ [extracellular] → homoserine [extracellular] + leucine [cytosol] + Na+ [cytosol]. MAR05735, encoded by SLC7A6. PMID 14770309, 14770310.
- homoserine [extracellular] + Na+ [extracellular] + threonine [cytosol] → homoserine [cytosol] + Na+ [cytosol] + threonine [extracellular]. MAR05810, encoded by SLC7A6. PMID 14770309, 14770310.
- homoserine [cytosol] + Na+ [extracellular] + proline [extracellular] → homoserine [extracellular] + Na+ [cytosol] + proline [cytosol]. MAR05750, encoded by SLC7A6. PMID 14770309, 14770310.
- homoserine [extracellular] + isoleucine [cytosol] + Na+ [extracellular] → homoserine [cytosol] + isoleucine [extracellular] + Na+ [cytosol]. MAR05811, encoded by SLC7A6. PMID 14770309, 14770310.
- homoserine [cytosol] + Na+ [extracellular] + valine [extracellular] → homoserine [extracellular] + Na+ [cytosol] + valine [cytosol]. MAR05780, encoded by SLC7A6. PMID 14770309, 14770310.
- homoserine [extracellular] + lysine [cytosol] + Na+ [extracellular] → homoserine [cytosol] + lysine [extracellular] + Na+ [cytosol]. MAR05897, encoded by SLC7A6. PMID 14770309, 14770310.
- homoserine [cytosol] + Na+ [extracellular] + threonine [extracellular] → homoserine [extracellular] + Na+ [cytosol] + threonine [cytosol]. MAR05795, encoded by SLC7A6. PMID 14770309, 14770310.
- homoserine [extracellular] + Na+ [extracellular] + ornithine [cytosol] → homoserine [cytosol] + Na+ [cytosol] + ornithine [extracellular]. MAR05899, encoded by SLC7A6. PMID 14770309, 14770310.
- homoserine [cytosol] + isoleucine [extracellular] + Na+ [extracellular] → homoserine [extracellular] + isoleucine [cytosol] + Na+ [cytosol]. MAR05826, encoded by SLC7A6. PMID 14770309, 14770310.
- homoserine [extracellular] + Na+ [extracellular] → homoserine [cytosol] + Na+ [cytosol]. MAR06379, encoded by SLC7A2 or SLC7A1 or SLC7A3. PMID 12845534, 10823827, 11452978, 15632147.
- homoserine [cytosol] + lysine [extracellular] → homoserine [extracellular] + lysine [cytosol]. MAR05921, encoded by SLC7A9 and SLC7A6 and SLC3A1. PMID 14770309, 14770310.
- H+ [cytosol] + homoserine [extracellular] + Na+ [extracellular] → H+ [extracellular] + homoserine [cytosol] + Na+ [cytosol]. MAR06383, encoded by SLC7A2 or SLC7A1 or SLC7A3. PMID 12845534.
- homoserine [cytosol] + ornithine [extracellular] → homoserine [extracellular] + ornithine [cytosol]. MAR05953, encoded by SLC7A9 and SLC7A6 and SLC3A1. PMID 14770309, 14770310.
- Na+ [extracellular] + ornithine [cytosol] + serine [extracellular] → Na+ [cytosol] + ornithine [extracellular] + serine [cytosol]. MAR05844, encoded by SLC7A6. PMID 14770309, 14770310.
- ornithine [extracellular] → ornithine [cytosol]. MAR05094, encoded by SLC7A2 or SLC38A4 or SLC7A1 or SLC7A3. PMID 14770310, 11004451, 15465786, 16082501, 17466261, 7718542, 10049700, 10072483, 10391915, 10574970, 11311135, 11389679, 11557028, 11564694, 11742812, 11827462, 12117417, 12824232, 14574404, 7690540, 9751058, 9759917, 12883891, 16288981, 1904693, 4424190, 6432599, 9868191. Closed in the default model.
- methionine [extracellular] + Na+ [extracellular] + ornithine [cytosol] → methionine [cytosol] + Na+ [cytosol] + ornithine [extracellular]. MAR05849, encoded by SLC7A6. PMID 14770309, 14770310.
- methionine [cytosol] + serine [extracellular] ⇌ methionine [extracellular] + serine [cytosol]. MAR05500, encoded by SLC7A5. PMID 14770309, 14770310.
- methionine [cytosol] + tryptophan [extracellular] ⇌ methionine [extracellular] + tryptophan [cytosol]. MAR05512, encoded by SLC7A5. PMID 14770309, 14770310.
- methionine [cytosol] + phenylalanine [extracellular] ⇌ methionine [extracellular] + phenylalanine [cytosol]. MAR05513, encoded by SLC7A5. PMID 14770309, 14770310.
- methionine [cytosol] + tyrosine [extracellular] ⇌ methionine [extracellular] + tyrosine [cytosol]. MAR05514, encoded by SLC7A5. PMID 14770309, 14770310.
- methionine [cytosol] + proline [extracellular] ⇌ methionine [extracellular] + proline [cytosol]. MAR05517, encoded by SLC7A5. PMID 14770309, 14770310.
- methionine [cytosol] + valine [extracellular] ⇌ methionine [extracellular] + valine [cytosol]. MAR05519, encoded by SLC7A5. PMID 14770309, 14770310.
- methionine [cytosol] + threonine [extracellular] ⇌ methionine [extracellular] + threonine [cytosol]. MAR05520, encoded by SLC7A5. PMID 14770309, 14770310.
- isoleucine [cytosol] + methionine [extracellular] ⇌ isoleucine [extracellular] + methionine [cytosol]. MAR05522, encoded by SLC7A5. PMID 14770309, 14770310.
- isoleucine [cytosol] + serine [extracellular] ⇌ isoleucine [extracellular] + serine [cytosol]. MAR05511, encoded by SLC7A5. PMID 14770309, 14770310.
- isoleucine [cytosol] + tyrosine [extracellular] ⇌ isoleucine [extracellular] + tyrosine [cytosol]. MAR05549, encoded by SLC7A5. PMID 14770309, 14770310.
- isoleucine [cytosol] + leucine [extracellular] ⇌ isoleucine [extracellular] + leucine [cytosol]. MAR05562, encoded by SLC7A5. PMID 14770309, 14770310.
- isoleucine [cytosol] + proline [extracellular] ⇌ isoleucine [extracellular] + proline [cytosol]. MAR05567, encoded by SLC7A5. PMID 14770309, 14770310.
- isoleucine [cytosol] + valine [extracellular] ⇌ isoleucine [extracellular] + valine [cytosol]. MAR05574, encoded by SLC7A5. PMID 14770309, 14770310.
- isoleucine [cytosol] + threonine [extracellular] ⇌ isoleucine [extracellular] + threonine [cytosol]. MAR05576, encoded by SLC7A5. PMID 14770309, 14770310.
- isoleucine [extracellular] + Na+ [extracellular] + serine [cytosol] → isoleucine [cytosol] + Na+ [cytosol] + serine [extracellular]. MAR05815, encoded by SLC7A6. PMID 14770309, 14770310.
- isoleucine [cytosol] + tryptophan [extracellular] → isoleucine [extracellular] + tryptophan [cytosol]. MAR05532, encoded by SLC7A5 or ABCA1. PMID 14770309, 14770310. Closed in the default model.
- isoleucine [extracellular] + methionine [cytosol] + Na+ [extracellular] → isoleucine [cytosol] + methionine [extracellular] + Na+ [cytosol]. MAR05816, encoded by SLC7A6. PMID 14770309, 14770310.
- isoleucine [cytosol] + phenylalanine [extracellular] → isoleucine [extracellular] + phenylalanine [cytosol]. MAR05541, encoded by SLC7A5 or ABCA1. PMID 14770309, 14770310. Closed in the default model.
- isoleucine [extracellular] + Na+ [extracellular] + tryptophan [cytosol] → isoleucine [cytosol] + Na+ [cytosol] + tryptophan [extracellular]. MAR05817, encoded by SLC7A6. PMID 14770309, 14770310.
- isoleucine [cytosol] + Na+ [extracellular] + serine [extracellular] → isoleucine [extracellular] + Na+ [cytosol] + serine [cytosol]. MAR05646, encoded by SLC7A6 or SLC7A5. PMID 14770309, 14770310.
- isoleucine [extracellular] + Na+ [extracellular] + phenylalanine [cytosol] → isoleucine [cytosol] + Na+ [cytosol] + phenylalanine [extracellular]. MAR05818, encoded by SLC7A6. PMID 14770309, 14770310.
- isoleucine [cytosol] + methionine [extracellular] + Na+ [extracellular] → isoleucine [extracellular] + methionine [cytosol] + Na+ [cytosol]. MAR05661, encoded by SLC7A6 or SLC7A5. PMID 14770309, 14770310.
- isoleucine [extracellular] + Na+ [extracellular] + tyrosine [cytosol] → isoleucine [cytosol] + Na+ [cytosol] + tyrosine [extracellular]. MAR05819, encoded by SLC7A6. PMID 14770309, 14770310.
- isoleucine [cytosol] + Na+ [extracellular] + tryptophan [extracellular] → isoleucine [extracellular] + Na+ [cytosol] + tryptophan [cytosol]. MAR05676, encoded by SLC7A6 or SLC7A5. PMID 14770309, 14770310.
- isoleucine [extracellular] + leucine [cytosol] + Na+ [extracellular] → isoleucine [cytosol] + leucine [extracellular] + Na+ [cytosol]. MAR05821, encoded by SLC7A6. PMID 14770309, 14770310.
- isoleucine [cytosol] + Na+ [extracellular] + phenylalanine [extracellular] → isoleucine [extracellular] + Na+ [cytosol] + phenylalanine [cytosol]. MAR05691, encoded by SLC7A6. PMID 14770309, 14770310.
- isoleucine [extracellular] + Na+ [extracellular] + proline [cytosol] → isoleucine [cytosol] + Na+ [cytosol] + proline [extracellular]. MAR05822, encoded by SLC7A6. PMID 14770309, 14770310.
- isoleucine [cytosol] + Na+ [extracellular] + tyrosine [extracellular] → isoleucine [extracellular] + Na+ [cytosol] + tyrosine [cytosol]. MAR05706, encoded by SLC7A6. PMID 14770309, 14770310.
- isoleucine [extracellular] + Na+ [extracellular] + valine [cytosol] → isoleucine [cytosol] + Na+ [cytosol] + valine [extracellular]. MAR05824, encoded by SLC7A6. PMID 14770309, 14770310.
- isoleucine [cytosol] + leucine [extracellular] + Na+ [extracellular] → isoleucine [extracellular] + leucine [cytosol] + Na+ [cytosol]. MAR05736, encoded by SLC7A6. PMID 14770309, 14770310.
- isoleucine [extracellular] + Na+ [extracellular] + threonine [cytosol] → isoleucine [cytosol] + Na+ [cytosol] + threonine [extracellular]. MAR05825, encoded by SLC7A6. PMID 14770309, 14770310.
- isoleucine [cytosol] + Na+ [extracellular] + proline [extracellular] → isoleucine [extracellular] + Na+ [cytosol] + proline [cytosol]. MAR05751, encoded by SLC7A6. PMID 14770309, 14770310.
- isoleucine [extracellular] + lysine [cytosol] + Na+ [extracellular] → isoleucine [cytosol] + lysine [extracellular] + Na+ [cytosol]. MAR05902, encoded by SLC7A6. PMID 14770309, 14770310.
- isoleucine [cytosol] + Na+ [extracellular] + valine [extracellular] → isoleucine [extracellular] + Na+ [cytosol] + valine [cytosol]. MAR05781, encoded by SLC7A6. PMID 14770309, 14770310.
- isoleucine [extracellular] + Na+ [extracellular] + ornithine [cytosol] → isoleucine [cytosol] + Na+ [cytosol] + ornithine [extracellular]. MAR05904, encoded by SLC7A6. PMID 14770309, 14770310.
- isoleucine [cytosol] + Na+ [extracellular] + threonine [extracellular] → isoleucine [extracellular] + Na+ [cytosol] + threonine [cytosol]. MAR05796, encoded by SLC7A6. PMID 14770309, 14770310.
- chloride [extracellular] + isoleucine [extracellular] + 2 Na+ [extracellular] → chloride [cytosol] + isoleucine [cytosol] + 2 Na+ [cytosol]. MAR09594, encoded by SLC6A9 or SLC6A14. Closed in the default model.
- isoleucine [cytosol] + lysine [extracellular] → isoleucine [extracellular] + lysine [cytosol]. MAR05922, encoded by SLC7A9 and SLC7A6 and SLC3A1. PMID 14770309, 14770310.
- chloride [extracellular] + isoleucine [extracellular] + Na+ [extracellular] → chloride [cytosol] + isoleucine [cytosol] + Na+ [cytosol]. Iso-Leucine Transport by B0At3, encoded by CLTRN and SLC6A18. Closed in the default model.
- isoleucine [cytosol] + ornithine [extracellular] → isoleucine [extracellular] + ornithine [cytosol]. MAR05954, encoded by SLC7A9 and SLC7A6 and SLC3A1. PMID 14770309, 14770310.
- Na+ [extracellular] + ornithine [cytosol] + tryptophan [extracellular] → Na+ [cytosol] + ornithine [extracellular] + tryptophan [cytosol]. MAR05854, encoded by SLC7A6. PMID 14770309, 14770310.
- ornithine [extracellular] + serine [cytosol] → ornithine [cytosol] + serine [extracellular]. MAR05942, encoded by SLC7A9 and SLC7A6 and SLC3A1. PMID 14770309, 14770310.
- Na+ [extracellular] + ornithine [cytosol] + phenylalanine [extracellular] → Na+ [cytosol] + ornithine [extracellular] + phenylalanine [cytosol]. MAR05859, encoded by SLC7A6. PMID 14770309, 14770310.
- methionine [cytosol] + ornithine [extracellular] → methionine [extracellular] + ornithine [cytosol]. MAR05943, encoded by SLC7A9 and SLC7A6 and SLC3A1. PMID 14770309, 14770310.
- methionine [extracellular] + Na+ [extracellular] + serine [cytosol] → methionine [cytosol] + Na+ [cytosol] + serine [extracellular]. MAR05650, encoded by SLC7A6 or SLC7A5. PMID 14770309, 14770310.
- methionine [cytosol] + Na+ [extracellular] + serine [extracellular] → methionine [extracellular] + Na+ [cytosol] + serine [cytosol]. MAR05635, encoded by SLC7A6 or SLC7A5. PMID 14770309, 14770310.
- methionine [extracellular] + Na+ [extracellular] + tryptophan [cytosol] → methionine [cytosol] + Na+ [cytosol] + tryptophan [extracellular]. MAR05651, encoded by SLC7A6 or SLC7A5. PMID 14770309, 14770310.
- methionine [cytosol] + Na+ [extracellular] + tryptophan [extracellular] → methionine [extracellular] + Na+ [cytosol] + tryptophan [cytosol]. MAR05666, encoded by SLC7A6 or SLC7A5. PMID 14770309, 14770310.
- methionine [extracellular] + Na+ [extracellular] + phenylalanine [cytosol] → methionine [cytosol] + Na+ [cytosol] + phenylalanine [extracellular]. MAR05652, encoded by SLC7A6 or SLC7A5. PMID 14770309, 14770310.
- methionine [cytosol] + Na+ [extracellular] + phenylalanine [extracellular] → methionine [extracellular] + Na+ [cytosol] + phenylalanine [cytosol]. MAR05681, encoded by SLC7A6. PMID 14770309, 14770310.
- methionine [extracellular] + Na+ [extracellular] + tyrosine [cytosol] → methionine [cytosol] + Na+ [cytosol] + tyrosine [extracellular]. MAR05653, encoded by SLC7A6 or SLC7A5. PMID 14770309, 14770310.
- methionine [cytosol] + Na+ [extracellular] + tyrosine [extracellular] → methionine [extracellular] + Na+ [cytosol] + tyrosine [cytosol]. MAR05696, encoded by SLC7A6. PMID 14770309, 14770310.
- leucine [cytosol] + methionine [extracellular] + Na+ [extracellular] → leucine [extracellular] + methionine [cytosol] + Na+ [cytosol]. MAR05655, encoded by SLC7A6 or SLC7A5. PMID 14770309, 14770310.
- leucine [extracellular] + Na+ [extracellular] + serine [cytosol] → leucine [cytosol] + Na+ [cytosol] + serine [extracellular]. MAR05725, encoded by SLC7A6. PMID 14770309, 14770310.
- leucine [cytosol] + phenylalanine [extracellular] → leucine [extracellular] + phenylalanine [cytosol]. MAR05535, encoded by SLC7A5 or ABCA1. PMID 14770309, 14770310. Closed in the default model.
- leucine [extracellular] + methionine [cytosol] + Na+ [extracellular] → leucine [cytosol] + methionine [extracellular] + Na+ [cytosol]. MAR05726, encoded by SLC7A6. PMID 14770309, 14770310.
- leucine [cytosol] + Na+ [extracellular] + serine [extracellular] → leucine [extracellular] + Na+ [cytosol] + serine [cytosol]. MAR05640, encoded by SLC7A6 or SLC7A5. PMID 14770309, 14770310.
- leucine [extracellular] + Na+ [extracellular] + tryptophan [cytosol] → leucine [cytosol] + Na+ [cytosol] + tryptophan [extracellular]. MAR05727, encoded by SLC7A6. PMID 14770309, 14770310.
- leucine [cytosol] + Na+ [extracellular] + tryptophan [extracellular] → leucine [extracellular] + Na+ [cytosol] + tryptophan [cytosol]. MAR05670, encoded by SLC7A6 or SLC7A5. PMID 14770309, 14770310.
- leucine [extracellular] + Na+ [extracellular] + phenylalanine [cytosol] → leucine [cytosol] + Na+ [cytosol] + phenylalanine [extracellular]. MAR05728, encoded by SLC7A6. PMID 14770309, 14770310.
- leucine [cytosol] + Na+ [extracellular] + phenylalanine [extracellular] → leucine [extracellular] + Na+ [cytosol] + phenylalanine [cytosol]. MAR05685, encoded by SLC7A6. PMID 14770309, 14770310.
- leucine [extracellular] + Na+ [extracellular] + tyrosine [cytosol] → leucine [cytosol] + Na+ [cytosol] + tyrosine [extracellular]. MAR05729, encoded by SLC7A6. PMID 14770309, 14770310.
- leucine [cytosol] + Na+ [extracellular] + tyrosine [extracellular] → leucine [extracellular] + Na+ [cytosol] + tyrosine [cytosol]. MAR05700, encoded by SLC7A6. PMID 14770309, 14770310.
- leucine [extracellular] + Na+ [extracellular] + proline [cytosol] → leucine [cytosol] + Na+ [cytosol] + proline [extracellular]. MAR05731, encoded by SLC7A6. PMID 14770309, 14770310.
- leucine [cytosol] + Na+ [extracellular] + proline [extracellular] → leucine [extracellular] + Na+ [cytosol] + proline [cytosol]. MAR05746, encoded by SLC7A6. PMID 14770309, 14770310.
- leucine [extracellular] + Na+ [extracellular] + valine [cytosol] → leucine [cytosol] + Na+ [cytosol] + valine [extracellular]. MAR05733, encoded by SLC7A6. PMID 14770309, 14770310.
- leucine [cytosol] + Na+ [extracellular] + valine [extracellular] → leucine [extracellular] + Na+ [cytosol] + valine [cytosol]. MAR05776, encoded by SLC7A6. PMID 14770309, 14770310.
- leucine [extracellular] + Na+ [extracellular] + threonine [cytosol] → leucine [cytosol] + Na+ [cytosol] + threonine [extracellular]. MAR05734, encoded by SLC7A6. PMID 14770309, 14770310.
- leucine [cytosol] + Na+ [extracellular] + threonine [extracellular] → leucine [extracellular] + Na+ [cytosol] + threonine [cytosol]. MAR05791, encoded by SLC7A6. PMID 14770309, 14770310.
- leucine [extracellular] + Na+ [extracellular] + ornithine [cytosol] → leucine [cytosol] + Na+ [cytosol] + ornithine [extracellular]. MAR05874, encoded by SLC7A6. PMID 14770309, 14770310.
- leucine [cytosol] + lysine [extracellular] → leucine [extracellular] + lysine [cytosol]. MAR05916, encoded by SLC7A9 and SLC7A6 and SLC3A1. PMID 14770309, 14770310.
- chloride [extracellular] + leucine [extracellular] + 2 Na+ [extracellular] → chloride [cytosol] + leucine [cytosol] + 2 Na+ [cytosol]. MAR09595, encoded by SLC6A9 or SLC6A14. Closed in the default model.
- leucine [cytosol] + ornithine [extracellular] → leucine [extracellular] + ornithine [cytosol]. MAR05948, encoded by SLC7A9 and SLC7A6 and SLC3A1. PMID 14770309, 14770310.
- leucine [cytosol] + kynurenine [extracellular] ⇌ kynurenine [cytosol] + leucine [extracellular]. Transport of L-Kynurenine (EC 5.1.3.1), encoded by SLC43A1.
- kynurenine [extracellular] ⇌ kynurenine [cytosol]. Transport of L-Kynurenine, encoded by SLC43A1 or SLC43A2.
- chloride [extracellular] + leucine [extracellular] + Na+ [extracellular] → chloride [cytosol] + leucine [cytosol] + Na+ [cytosol]. Leucine Transport by B0At3, encoded by CLTRN and SLC6A18. Closed in the default model.
- leucine [cytosol] + H+ [inner mitochondria] → H+ [mitochondria] + leucine [mitochondria]. MAR05109, no gene assigned. Closed in the default model.
- leucine [cytosol] ⇌ leucine [mitochondria]. Transport of L-Leucine, Mitochondrial (EC 1.1.1.28), no gene assigned. PMID 11004451.
- L-dopa [extracellular] + leucine [cytosol] → L-dopa [cytosol] + leucine [extracellular]. Transport of 3, 4-Dihydroxy-L-Phenylalanine by Lat1 in Association with 4F2Hc, Across the Apical Surface of the Membranes, encoded by SLC7A5 and SLC3A2. PMID 19035290, 12634921, 11901210.
- L-dopa [cytosol] ⇌ L-dopa [extracellular]. MAR08081, encoded by SLC16A10.
- leucine [cytosol] + 3-O-methyldopa [extracellular] ⇌ 3-O-methyldopa [cytosol] + leucine [extracellular]. Transport of 3-O-Methyldopa, no gene assigned. PMID 2095572.
- 3-O-methyldopa [cytosol] → 3-O-methyldopa [mitochondria]. Transport of 3-Methoxy-Tyrosine into Mitochondrial, no gene assigned. Closed in the default model.
- cystine [extracellular] + leucine [cytosol] → cystine [cytosol] + leucine [extracellular]. Transport of L-Cystine in Exchange of L-Leucine by B0, +At Transporter, encoded by SLC7A9 and SLC3A1. PMID 10958334, 19184091, 18195088, 11546643.
- H2O + Leucylleucine ⇌ 2 leucine in the cytosol. Hydrolysis of Leucylleucine, encoded by LAP3. PMID 1908238, 1931152.
- leucine [cytosol] + 3-Methylhistidine [extracellular] → leucine [extracellular] + 3-Methylhistidine [cytosol]. Transport of Methyl-Histidine by System L Transport (Lat1) (EC 3.1.1.4), no gene assigned. PMID 2506342. Closed in the default model.
- Na+ [cytosol] + 3-Methylhistidine [cytosol] ⇌ Na+ [extracellular] + 3-Methylhistidine [extracellular]. Transport of Methyl-Histidine by System N Transport (EC 3.1.1.4), no gene assigned. PMID 2506342.
- phenylalanine [cytosol] + 3-Methylhistidine [extracellular] → phenylalanine [extracellular] + 3-Methylhistidine [cytosol]. Transport of Methyl-Histidine by System L Transport (Lat2) (EC 3.1.1.4), no gene assigned. PMID 2506342. Closed in the default model.
- Na+ [extracellular] + phenylalanine [extracellular] → Na+ [cytosol] + phenylalanine [cytosol]. MAR05319, encoded by SLC7A2 or SLC38A1 or SLC38A2 or SLC38A4 or SLC7A1 or SLC7A3 or SLC6A19 or SLC6A14. Closed in the default model.
- phenylalanine [cytosol] → phenylalanine [extracellular]. MAR05082, encoded by (SLC7A8 and SLC3A2) or SLC7A2 or SLC7A5 or SLC16A10 or SLC36A1 or SLC7A1 or SLC43A1 or SLC7A7 or SLC7A3 or SLC43A2. PMID 12930836, 16288981, 911815, 10049700, 10574970, 11389679, 11557028, 11564694, 12824232, 14574404. Closed in the default model.
- phenylalanine [cytosol] + serine [extracellular] ⇌ phenylalanine [extracellular] + serine [cytosol]. MAR05502, encoded by SLC7A5. PMID 14770309, 14770310.
- phenylalanine [cytosol] + tryptophan [extracellular] ⇌ phenylalanine [extracellular] + tryptophan [cytosol]. MAR05523, encoded by SLC7A5. PMID 14770309, 14770310.
- Na+ [extracellular] + phenylalanine [extracellular] + serine [cytosol] → Na+ [cytosol] + phenylalanine [cytosol] + serine [extracellular]. MAR05680, encoded by SLC7A6. PMID 14770309, 14770310.
- phenylalanine [cytosol] + tyrosine [extracellular] → phenylalanine [extracellular] + tyrosine [cytosol]. MAR05533, encoded by SLC7A5 or ABCA1. PMID 14770309, 14770310. Closed in the default model.
- Na+ [extracellular] + phenylalanine [extracellular] + tryptophan [cytosol] → Na+ [cytosol] + phenylalanine [cytosol] + tryptophan [extracellular]. MAR05682, encoded by SLC7A6. PMID 14770309, 14770310.
- phenylalanine [cytosol] + proline [extracellular] → phenylalanine [extracellular] + proline [cytosol]. MAR05536, encoded by SLC7A5 or ABCA1. PMID 14770309, 14770310. Closed in the default model.
- Na+ [extracellular] + phenylalanine [extracellular] + tyrosine [cytosol] → Na+ [cytosol] + phenylalanine [cytosol] + tyrosine [extracellular]. MAR05683, encoded by SLC7A6. PMID 14770309, 14770310.
- phenylalanine [cytosol] + valine [extracellular] → phenylalanine [extracellular] + valine [cytosol]. MAR05538, encoded by SLC7A5 or ABCA1. PMID 14770309, 14770310. Closed in the default model.
- Na+ [extracellular] + phenylalanine [extracellular] + proline [cytosol] → Na+ [cytosol] + phenylalanine [cytosol] + proline [extracellular]. MAR05686, encoded by SLC7A6. PMID 14770309, 14770310.
- phenylalanine [cytosol] + threonine [extracellular] → phenylalanine [extracellular] + threonine [cytosol]. MAR05539, encoded by SLC7A5 or ABCA1. PMID 14770309, 14770310. Closed in the default model.
- Na+ [extracellular] + phenylalanine [extracellular] + valine [cytosol] → Na+ [cytosol] + phenylalanine [cytosol] + valine [extracellular]. MAR05688, encoded by SLC7A6. PMID 14770309, 14770310.
- Na+ [extracellular] + phenylalanine [cytosol] + serine [extracellular] → Na+ [cytosol] + phenylalanine [extracellular] + serine [cytosol]. MAR05637, encoded by SLC7A6 or SLC7A5. PMID 14770309, 14770310.
- Na+ [extracellular] + phenylalanine [extracellular] + threonine [cytosol] → Na+ [cytosol] + phenylalanine [cytosol] + threonine [extracellular]. MAR05689, encoded by SLC7A6. PMID 14770309, 14770310.
- Na+ [extracellular] + phenylalanine [cytosol] + tryptophan [extracellular] → Na+ [cytosol] + phenylalanine [extracellular] + tryptophan [cytosol]. MAR05667, encoded by SLC7A6 or SLC7A5. PMID 14770309, 14770310.
- chloride [extracellular] + 2 Na+ [extracellular] + phenylalanine [extracellular] → chloride [cytosol] + 2 Na+ [cytosol] + phenylalanine [cytosol]. Transport of L-Phenylalanine by Atb0 Transporter, encoded by SLC6A14. PMID 18195088. Closed in the default model.
- Na+ [extracellular] + phenylalanine [cytosol] + tyrosine [extracellular] → Na+ [cytosol] + phenylalanine [extracellular] + tyrosine [cytosol]. MAR05698, encoded by SLC7A6. PMID 14770309, 14770310.
- arginine [cytosol] + H+ [extracellular] + phenylalanine [extracellular] → arginine [extracellular] + H+ [cytosol] + phenylalanine [cytosol]. Transport of Phenylalanine by Y+Lat1 Or Y+Lat2 with Symport of H, encoded by (SLC7A6 and SLC3A2) or (SLC7A7 and SLC3A2). PMID 11546643, 18195088.
- Na+ [extracellular] + phenylalanine [cytosol] + proline [extracellular] → Na+ [cytosol] + phenylalanine [extracellular] + proline [cytosol]. MAR05743, encoded by SLC7A6. PMID 14770309, 14770310.
- chloride [extracellular] + Na+ [extracellular] + phenylalanine [extracellular] → chloride [cytosol] + Na+ [cytosol] + phenylalanine [cytosol]. Phenylalanine Transport by B0At3, encoded by CLTRN and SLC6A18. Closed in the default model.
- Na+ [extracellular] + phenylalanine [cytosol] + valine [extracellular] → Na+ [cytosol] + phenylalanine [extracellular] + valine [cytosol]. MAR05773, encoded by SLC7A6. PMID 14770309, 14770310.
- valine [cytosol] → valine [extracellular]. MAR05089, encoded by (SLC7A8 and SLC3A2) or SLC7A2 or SLC7A5 or SLC36A1 or SLC7A1 or SLC43A1 or SLC7A7 or SLC7A3 or SLC43A2. PMID 12930836, 16288981, 911815, 10049700, 10574970, 11389679, 11557028, 11564694, 12824232, 14574404. Closed in the default model.
- Na+ [extracellular] + valine [extracellular] → Na+ [cytosol] + valine [cytosol]. MAR05314, encoded by SLC6A15 or SLC6A19 or SLC6A14. PMID 12930836, 17322374. Closed in the default model.
- serine [cytosol] + valine [extracellular] ⇌ serine [extracellular] + valine [cytosol]. MAR05508, encoded by SLC7A5. PMID 14770309, 14770310.
- serine [extracellular] → serine [cytosol]. MAR05079, encoded by (SLC7A8 and SLC3A2) or SLC7A2 or SLC7A5 or SLC36A1 or SLC7A10 or SLC7A1 or SLC43A1 or SLC7A7 or SLC7A3 or SLC43A2. PMID 12930836, 16288981, 911815, 10049700, 10574970, 11389679, 11557028, 11564694, 12824232, 14574404. Closed in the default model.
- serine [cytosol] + tryptophan [extracellular] ⇌ serine [extracellular] + tryptophan [cytosol]. MAR05501, encoded by SLC7A5. PMID 14770309, 14770310.
- serine [cytosol] + tyrosine [extracellular] ⇌ serine [extracellular] + tyrosine [cytosol]. MAR05503, encoded by SLC7A5. PMID 14770309, 14770310.
- proline [cytosol] + serine [extracellular] ⇌ proline [extracellular] + serine [cytosol]. MAR05506, encoded by SLC7A5. PMID 14770309, 14770310.
- Na+ [extracellular] + proline [extracellular] → Na+ [cytosol] + proline [cytosol]. MAR05322, encoded by SLC6A7 or SLC6A15 or SLC38A1 or SLC38A2 or SLC38A4 or SLC6A20. PMID 12845534, 10823827, 11452978, 15632147. Closed in the default model.
- proline [cytosol] → proline [extracellular]. MAR05087, encoded by SLC7A2 or SLC7A8 or SLC7A5 or SLC36A1 or SLC7A1 or SLC43A1 or SLC7A7 or SLC7A3 or SLC43A2. PMID 12930836, 16288981, 911815, 10049700, 10574970, 11389679, 11557028, 11564694, 12824232, 14574404. Closed in the default model.
- proline [cytosol] + tyrosine [extracellular] ⇌ proline [extracellular] + tyrosine [cytosol]. MAR05544, encoded by SLC7A5. PMID 14770309, 14770310.
- proline [cytosol] + valine [extracellular] ⇌ proline [extracellular] + valine [cytosol]. MAR05564, encoded by SLC7A5. PMID 14770309, 14770310.
- proline [cytosol] + threonine [extracellular] ⇌ proline [extracellular] + threonine [cytosol]. MAR05565, encoded by SLC7A5. PMID 14770309, 14770310.
- Na+ [extracellular] + proline [extracellular] + serine [cytosol] → Na+ [cytosol] + proline [cytosol] + serine [extracellular]. MAR05740, encoded by SLC7A6. PMID 14770309, 14770310.
- proline [cytosol] + tryptophan [extracellular] → proline [extracellular] + tryptophan [cytosol]. MAR05527, encoded by SLC7A5 or ABCA1. PMID 14770309, 14770310. Closed in the default model.
- methionine [cytosol] + Na+ [extracellular] + proline [extracellular] → methionine [extracellular] + Na+ [cytosol] + proline [cytosol]. MAR05741, encoded by SLC7A6. PMID 14770309, 14770310.
- methionine [extracellular] + Na+ [extracellular] + proline [cytosol] → methionine [cytosol] + Na+ [cytosol] + proline [extracellular]. MAR05656, encoded by SLC7A6 or SLC7A5. PMID 14770309, 14770310.
- methionine [cytosol] + Na+ [extracellular] + valine [extracellular] → methionine [extracellular] + Na+ [cytosol] + valine [cytosol]. MAR05771, encoded by SLC7A6. PMID 14770309, 14770310.
- methionine [extracellular] + Na+ [extracellular] + valine [cytosol] → methionine [cytosol] + Na+ [cytosol] + valine [extracellular]. MAR05658, encoded by SLC7A6 or SLC7A5. PMID 14770309, 14770310.
- methionine [cytosol] + Na+ [extracellular] + threonine [extracellular] → methionine [extracellular] + Na+ [cytosol] + threonine [cytosol]. MAR05786, encoded by SLC7A6. PMID 14770309, 14770310.
- methionine [extracellular] + Na+ [extracellular] + threonine [cytosol] → methionine [cytosol] + Na+ [cytosol] + threonine [extracellular]. MAR05659, encoded by SLC7A6 or SLC7A5. PMID 14770309, 14770310.
- methionine [cytosol] → methionine [mitochondria]. MAR05112, no gene assigned. PMID 911815, 12930836, 16288981. Closed in the default model.
- threonine [extracellular] → threonine [cytosol]. MAR05091, encoded by (SLC7A8 and SLC3A2) or SLC7A2 or SLC7A5 or SLC36A1 or SLC7A10 or SLC7A1 or SLC43A1 or SLC7A7 or SLC7A3 or SLC43A2. PMID 12930836, 16288981, 911815, 10049700, 10574970, 11389679, 11557028, 11564694, 12824232, 14574404. Closed in the default model.
- serine [cytosol] + threonine [extracellular] ⇌ serine [extracellular] + threonine [cytosol]. MAR05509, encoded by SLC7A5. PMID 14770309, 14770310.
- Na+ [extracellular] + serine [extracellular] + tryptophan [cytosol] → Na+ [cytosol] + serine [cytosol] + tryptophan [extracellular]. MAR05636, encoded by SLC7A6 or SLC7A5. PMID 14770309, 14770310.
- Na+ [extracellular] + serine [cytosol] + tryptophan [extracellular] → Na+ [cytosol] + serine [extracellular] + tryptophan [cytosol]. MAR05665, encoded by SLC7A6 or SLC7A5. PMID 14770309, 14770310.
- Na+ [extracellular] + serine [extracellular] + tyrosine [cytosol] → Na+ [cytosol] + serine [cytosol] + tyrosine [extracellular]. MAR05638, encoded by SLC7A6 or SLC7A5. PMID 14770309, 14770310.
- Na+ [extracellular] + serine [cytosol] + tyrosine [extracellular] → Na+ [cytosol] + serine [extracellular] + tyrosine [cytosol]. MAR05695, encoded by SLC7A6. PMID 14770309, 14770310.
- Na+ [extracellular] + proline [cytosol] + serine [extracellular] → Na+ [cytosol] + proline [extracellular] + serine [cytosol]. MAR05641, encoded by SLC7A6 or SLC7A5. PMID 14770309, 14770310.
- Na+ [extracellular] + proline [extracellular] + tryptophan [cytosol] → Na+ [cytosol] + proline [cytosol] + tryptophan [extracellular]. MAR05742, encoded by SLC7A6. PMID 14770309, 14770310.
- Na+ [extracellular] + proline [cytosol] + tryptophan [extracellular] → Na+ [cytosol] + proline [extracellular] + tryptophan [cytosol]. MAR05671, encoded by SLC7A6 or SLC7A5. PMID 14770309, 14770310.
- Na+ [extracellular] + proline [extracellular] + tyrosine [cytosol] → Na+ [cytosol] + proline [cytosol] + tyrosine [extracellular]. MAR05744, encoded by SLC7A6. PMID 14770309, 14770310.
- Na+ [extracellular] + proline [cytosol] + tyrosine [extracellular] → Na+ [cytosol] + proline [extracellular] + tyrosine [cytosol]. MAR05701, encoded by SLC7A6. PMID 14770309, 14770310.
- Na+ [extracellular] + proline [extracellular] + valine [cytosol] → Na+ [cytosol] + proline [cytosol] + valine [extracellular]. MAR05748, encoded by SLC7A6. PMID 14770309, 14770310.
- Na+ [extracellular] + proline [cytosol] + valine [extracellular] → Na+ [cytosol] + proline [extracellular] + valine [cytosol]. MAR05777, encoded by SLC7A6. PMID 14770309, 14770310.
- Na+ [extracellular] + proline [extracellular] + threonine [cytosol] → Na+ [cytosol] + proline [cytosol] + threonine [extracellular]. MAR05749, encoded by SLC7A6. PMID 14770309, 14770310.
- Na+ [extracellular] + proline [cytosol] + threonine [extracellular] → Na+ [cytosol] + proline [extracellular] + threonine [cytosol]. MAR05792, encoded by SLC7A6. PMID 14770309, 14770310.
- lysine [cytosol] + Na+ [extracellular] + proline [extracellular] → lysine [extracellular] + Na+ [cytosol] + proline [cytosol]. MAR05877, encoded by SLC7A6. PMID 14770309, 14770310.
- lysine [extracellular] + proline [cytosol] → lysine [cytosol] + proline [extracellular]. MAR05917, encoded by SLC7A9 and SLC7A6 and SLC3A1. PMID 14770309, 14770310.
- lysine [cytosol] + Na+ [extracellular] + valine [extracellular] → lysine [extracellular] + Na+ [cytosol] + valine [cytosol]. MAR05887, encoded by SLC7A6. PMID 14770309, 14770310.
- lysine [extracellular] + valine [cytosol] → lysine [cytosol] + valine [extracellular]. MAR05919, encoded by SLC7A9 and SLC7A6 and SLC3A1. PMID 14770309, 14770310.
- lysine [cytosol] + Na+ [extracellular] + threonine [extracellular] → lysine [extracellular] + Na+ [cytosol] + threonine [cytosol]. MAR05892, encoded by SLC7A6. PMID 14770309, 14770310.
- lysine [extracellular] + threonine [cytosol] → lysine [cytosol] + threonine [extracellular]. MAR05920, encoded by SLC7A9 and SLC7A6 and SLC3A1. PMID 14770309, 14770310.
- lysine [cytosol] + ornithine [mitochondria] + H+ [inner mitochondria] → H+ [mitochondria] + lysine [mitochondria] + ornithine [cytosol]. MAR06302, encoded by SLC25A15 or SLC25A2. PMID 14598172.
- lysine [mitochondria] + ornithine [cytosol] + H+ [inner mitochondria] → H+ [mitochondria] + lysine [cytosol] + ornithine [mitochondria]. MAR06301, encoded by SLC25A15 or SLC25A2. PMID 14598172. Closed in the default model.
- lysine [cytosol] → lysine [peroxisome]. MAR08016, no gene assigned.
- lysine [cytosol] ⇌ lysine [nucleus]. MAR08918, no gene assigned.
- H+ [cytosol] + ornithine [mitochondria] → H+ [mitochondria] + ornithine [cytosol]. MAR05105, encoded by SLC25A15 or SLC25A2. PMID 14598172, 8132483. Closed in the default model.
- Na+ [extracellular] + ornithine [cytosol] + tyrosine [extracellular] → Na+ [cytosol] + ornithine [extracellular] + tyrosine [cytosol]. MAR05864, encoded by SLC7A6. PMID 14770309, 14770310.
- ornithine [extracellular] + tryptophan [cytosol] → ornithine [cytosol] + tryptophan [extracellular]. MAR05944, encoded by SLC7A9 and SLC7A6 and SLC3A1. PMID 14770309, 14770310.
- Na+ [extracellular] + ornithine [cytosol] + proline [extracellular] → Na+ [cytosol] + ornithine [extracellular] + proline [cytosol]. MAR05879, encoded by SLC7A6. PMID 14770309, 14770310.
- ornithine [extracellular] + phenylalanine [cytosol] → ornithine [cytosol] + phenylalanine [extracellular]. MAR05945, encoded by SLC7A9 and SLC7A6 and SLC3A1. PMID 14770309, 14770310.
- Na+ [extracellular] + ornithine [cytosol] + valine [extracellular] → Na+ [cytosol] + ornithine [extracellular] + valine [cytosol]. MAR05889, encoded by SLC7A6. PMID 14770309, 14770310.
- ornithine [extracellular] + tyrosine [cytosol] → ornithine [cytosol] + tyrosine [extracellular]. MAR05946, encoded by SLC7A9 and SLC7A6 and SLC3A1. PMID 14770309, 14770310.
- Na+ [extracellular] + ornithine [cytosol] + threonine [extracellular] → Na+ [cytosol] + ornithine [extracellular] + threonine [cytosol]. MAR05894, encoded by SLC7A6. PMID 14770309, 14770310.
- ornithine [extracellular] + proline [cytosol] → ornithine [cytosol] + proline [extracellular]. MAR05949, encoded by SLC7A9 and SLC7A6 and SLC3A1. PMID 14770309, 14770310.
- H+ [extracellular] + proline [extracellular] → H+ [cytosol] + proline [cytosol]. MAR06373, encoded by SLC36A1 or SLC36A4 or SLC36A3 or SLC36A2. PMID 12748860. Closed in the default model.
- glutamate [mitochondria] + proline [cytosol] → glutamate [cytosol] + proline [mitochondria]. MAR04963, no gene assigned. PMID 11004451, 8898903. Closed in the default model.
- cystine [extracellular] + glutamate [cytosol] → cystine [cytosol] + glutamate [extracellular]. MAR04931, encoded by SLC7A11 and SLC3A2. PMID 14770309, 14770310.
- glutamate [extracellular] + H+ [extracellular] + K+ [cytosol] + 3 Na+ [extracellular] → glutamate [cytosol] + H+ [cytosol] + K+ [extracellular] + 3 Na+ [cytosol]. MAR04932, encoded by SLC1A3 or SLC1A6 or SLC1A1 or SLC1A2 or SLC1A7. PMID 14530974. Closed in the default model.
- ATP [cytosol] + glutamate [cytosol] + H2O [cytosol] → ADP [cytosol] + glutamate [extracellular] + H+ [cytosol] + Pi [cytosol]. MAR05332, encoded by SLC17A6 or SLC17A7 or SLC17A8. Closed in the default model.
- glutamate [extracellular] + Na+ [extracellular] → glutamate [cytosol] + Na+ [cytosol]. MAR05330, encoded by SLC1A3 or SLC1A6 or SLC1A1 or SLC1A2 or SLC1A7 or SLC6A19 or SLC25A20. PMID 10823827. Closed in the default model.
- aspartate [mitochondria] + glutamate [cytosol] + H+ [inner mitochondria] → aspartate [cytosol] + glutamate [mitochondria] + H+ [mitochondria]. MAR03825, encoded by SLC25A13 or SLC25A12. PMID 14598172, 18406340.
- aspartate [cytosol] → aspartate [extracellular]. MAR09737, no gene assigned. Closed in the default model.
- aspartate [extracellular] + Na+ [extracellular] → aspartate [cytosol] + Na+ [cytosol]. MAR05328, encoded by SLC1A3 or SLC1A6 or SLC1A1 or SLC1A2 or SLC25A20. PMID 10823827. Closed in the default model.
- 3-sulfinoalanine [cytosol] + aspartate [mitochondria] ⇌ 3-sulfinoalanine [mitochondria] + aspartate [cytosol]. MAR03863, encoded by SLC25A13 or SLC25A12.
- 3-sulfinoalanine [mitochondria] + glutamate [cytosol] + H+ [inner mitochondria] → 3-sulfinoalanine [cytosol] + glutamate [mitochondria] + H+ [mitochondria]. MAR03864, encoded by SLC25A13 or SLC25A12.
- aspartate [extracellular] + H+ [extracellular] + K+ [cytosol] + 3 Na+ [extracellular] → aspartate [cytosol] + H+ [cytosol] + K+ [extracellular] + 3 Na+ [cytosol]. MAR05447, encoded by SLC1A3 or SLC1A6 or SLC1A1 or SLC1A2 or SLC1A7. PMID 14530974. Closed in the default model.
- aspartate [extracellular] + Na+ [extracellular] + proline [cytosol] → aspartate [cytosol] + Na+ [cytosol] + proline [extracellular]. Aspartate Intake by System Asct-1 Transporter, encoded by SLC1A4. PMID 14502423, 11824937.
- 2 Na+ [extracellular] + proline [extracellular] → 2 Na+ [cytosol] + proline [cytosol]. MAR08938, encoded by SLC6A7.